fructose and mannose metabolism in an organism or community that the file does not name
Subsystem of iAM957_Single-cell_model (extrevaro/CYANICA), a genome-scale metabolic model of an organism or community that the file does not name. It holds 10 reactions and 15 genes.

1. xylitol dehydrogenase (D-xylulose forming) (Vegetative_XYLTD)
   Nicotinamide adenine dinucleotide + Xylitol <-> H+ + Nicotinamide adenine dinucleotide - reduced + D-Xylulose  (cytosol)
   Genes: Av_0154 or Av_1615 or Av_2347

2. xylulokinase (Vegetative_XYLK)
   ATP + D-Xylulose -> ADP + H+ + D-Xylulose 5-phosphate  (cytosol)
   Genes: Av_2006

3. D-sorbitol dehydrogenase (D-fructose producing) (Vegetative_SBTD)
   Nicotinamide adenine dinucleotide + D-Sorbitol <-> H+ + Nicotinamide adenine dinucleotide - reduced + D-Fructose  (cytosol)
   Genes: Av_0154 or Av_1615 or Av_2347

4. fructokinase (Vegetative_HEX7)
   ATP + D-Fructose -> ADP + H+ + D-Fructose 6-phosphate  (cytosol)
   Genes: Av_2919

5. mannose-6-phosphate isomerase (Vegetative_MAN6PI)
   D-Mannose 6-phosphate <-> D-Fructose 6-phosphate  (cytosol)
   Genes: Av_1292 or Av_1405

6. phosphomannomutase (Vegetative_PMANM)
   D-Mannose 1-phosphate <-> D-Mannose 6-phosphate  (cytosol)
   Genes: Av_0182

7. mannose-1-phosphate guanylyltransferase (Vegetative_MAN1PT)
   H+ + GTP + D-Mannose 1-phosphate -> Diphosphate + GDP-D-mannose  (cytosol)
   Genes: Av_0182 or Av_2680 or Av_3422

8. GDP-D-mannose dehydratase (Vegetative_GMAND)
   GDP-D-mannose -> H2O + GDP-4-dehydro-6-deoxy-D-mannose  (cytosol)
   Genes: Av_2097 or Av_3444

9. GDP-L-fucose synthase (Vegetative_GFUCS)
   H+ + Nicotinamide adenine dinucleotide phosphate - reduced + GDP-4-dehydro-6-deoxy-D-mannose -> Nicotinamide adenine dinucleotide phosphate + GDP-L-fucose  (cytosol)
   Genes: Av_2096

10. D-Fructose 1-phosphate D-glyceraldehyde-3-phosphate-lyase (Vegetative_FBA2)
   D-Fructose 1-phosphate <-> Dihydroxyacetone phosphate + D-Glyceraldehyde  (cytosol)
   Genes: Av_1590 or Av_2492

Genes: Av_0154, Av_1615, Av_2347, Av_2006, Av_2919, Av_0182, Av_2680, Av_3422, Av_2097, Av_3444, Av_2096, Av_1292, Av_1405, Av_1590, Av_2492